A498_Zielinski_2017_core (PhysiCelldFBA/dfba_sbml_models): Triacylglycerol Synthesis
Organism: Homo sapiens
4 reactions and 11 genes.
The model file names no subsystems; reactions are grouped by the subsystem or pathway that their identifiers have in BiGG, VMH, KEGG or MetaCyc, so a group may be only a fragment of its pathway.

1. glycerol-3-phosphate acyltransferase
   R total Coenzyme A + Glycerol 3-phosphate -> lysophosphatidic acid (homo sapiens) + CoA  (cytosol)
   Genes: GPAM

2. 1-acylglycerol-3-phosphate O-acyltransferase 1
   R total 2 coenzyme A + lysophosphatidic acid (homo sapiens) -> CoA + phosphatidic acid (homo sapiens)  (cytosol)
   Genes: AGPAT4 or AGPAT5 or AGPAT3 or GPAT4 or AGPAT1 or AGPAT2 or AGPAT3

3. phosphatidic acid phosphatase
   H2O + phosphatidic acid (homo sapiens) -> diacylglycerol (homo sapiens) + Phosphate  (cytosol)
   Genes: PLPP1 or PLPP1 or PLPP3 or PLPP2

4. lipase
   diacylglycerol (homo sapiens) + H2O -> R total + H+ + monoacylglycerol 2 (homo sapiens)  (cytosol)
   Genes: LPL

Genes: AGPAT4, AGPAT5, AGPAT3, GPAT4, AGPAT1, AGPAT2, GPAM, LPL, PLPP1, PLPP3, PLPP2